A KEGG organism pathway
Organism: Bifidobacterium breve JCM 7019 (Prokaryotes > Bacteria > Actinomycetota > Bifidobacterium)
The steps and any description are KEGG's general ones. This genome's genes are matched to them by orthology.

Reaction sequence 1
1) Starch => D-Glucose 1-phosphate. Starch + Orthophosphate <=> Amylose + D-Glucose 1-phosphate (R02111, EC 2.4.1.1). Catalysed by glycogen phosphorylase: B7019_0054, B7019_0811; 4-alpha-glucanotransferase: B7019_0113, B7019_1825; pullulanase: B7019_0118.
2) D-Glucose 1-phosphate <=> D-Glucose 6-phosphate (R08639, EC 5.4.2.2). Catalysed by phosphoglucomutase: B7019_1764.

Reaction sequence 2 (genes listed for only part of it)
1) D-Glucose 1-phosphate => ADP-glucose. ATP + D-Glucose 1-phosphate <=> Diphosphate + ADP-glucose (R00948, EC 2.7.7.27). Catalysed by glucose-1-phosphate adenylyltransferase: B7019_0896.
2) ADP-glucose => Amylose. Reaction R02421. No gene is listed for this step.
3) Amylose <=> Starch (R02110, EC 2.4.1.18). Catalysed by 1,4-alpha-glucan branching enzyme: B7019_0721.
4) Starch => Maltodextrin. Starch + n H2O <=> (n+1) Maltodextrin (R11261, EC 3.2.1.68). Catalysed by isoamylase: B7019_0738, B7019_1822.
5) Maltodextrin <=> 1-alpha-D-[(1->4)-alpha-D-Glucosyl](n-1)-alpha-D-glucopyranoside. Reaction R01824. No gene is listed for this step.
6) 1-alpha-D-[(1->4)-alpha-D-Glucosyl](n-1)-alpha-D-glucopyranoside => alpha,alpha-Trehalose. Reaction R11256. No gene is listed for this step.

Further reactions
* D-Glucose 1-phosphate => UDP-glucose. UTP + D-Glucose 1-phosphate <=> Diphosphate + UDP-glucose (R00289, EC 2.7.7.9). Catalysed by UTP--glucose-1-phosphate uridylyltransferase: B7019_1101.
* D-Glucose => D-Glucose 6-phosphate. ATP + D-Glucose <=> ADP + D-Glucose 6-phosphate (R00299, EC 2.7.1.2). Catalysed by glucokinase: B7019_0153, B7019_0814, B7019_1432, B7019_1684.
* D-Glucose 6-phosphate <=> D-Fructose 6-phosphate (R00771, EC 5.3.1.9). Catalysed by glucose-6-phosphate isomerase: B7019_0370.
* D-Glucose 1-phosphate + ADP-glucose => alpha-Maltose 1-phosphate. ADP-glucose + D-Glucose 1-phosphate <=> ADP + alpha-Maltose 1-phosphate (R11530, EC 2.4.1.342). Catalysed by alpha-maltose-1-phosphate synthase: B7019_1024.
* alpha-Maltose 1-phosphate => Amylose. alpha-Maltose 1-phosphate + Amylose(n) <=> Orthophosphate + Amylose(n+2) (R09994, EC 2.4.99.16). Catalysed by starch synthase (maltosyl-transferring): B7019_0287.
* Cellobiose => D-Glucose. Cellobiose + H2O <=> 2 D-Glucose (R00306, EC 3.2.1.21). Catalysed by beta-glucosidase: B7019_0852, B7019_1608, B7019_1637; beta-glucosidase: B7019_0469, B7019_0574, B7019_1830.
* Cellodextrin => Cellobiose + D-Glucose. Cellodextrin + (n-2) H2O <=> (n-2) D-Glucose + Cellobiose (R02887, EC 3.2.1.21). Catalysed by beta-glucosidase: B7019_0852, B7019_1608, B7019_1637; beta-glucosidase: B7019_0469, B7019_0574, B7019_1830.
* Starch <=> Dextrin + Maltose (R02112, EC 3.2.1.133). Catalysed by cyclomaltodextrinase / maltogenic alpha-amylase / neopullulanase: B7019_0832.
* Maltose => D-Glucose. Maltose + H2O <=> 2 D-Glucose (R00028, EC 3.2.1.20). Catalysed by alpha-glucosidase: B7019_0107, B7019_2048.
* Maltose => Maltose 6'-phosphate. Protein N(pi)-phospho-L-histidine + Maltose <=> Protein histidine + Maltose 6'-phosphate (R04111, EC 2.7.1.208). Catalysed by maltose PTS system EIICB or EIICBA component: B7019_1920.
* Maltose => D-Glucose + Amylose. Amylose + n D-Glucose <=> n Maltose (R05196, EC 2.4.1.25). Catalysed by 4-alpha-glucanotransferase: B7019_0113, B7019_1825.
* Dextrin => D-Glucose. Dextrin + H2O <=> D-Glucose + Dextrin (R01791, EC 3.2.1.10). Catalysed by oligo-1,6-glucosidase: B7019_0519, B7019_2046.
* Cyclomaltodextrin => Maltodextrin. Cyclomaltodextrin + H2O <=> Maltodextrin (R03122, EC 3.2.1.54). Catalysed by cyclomaltodextrinase / maltogenic alpha-amylase / neopullulanase: B7019_0832.
* Maltodextrin => Maltose. Maltodextrin + H2O <=> Maltose (R11262, EC 3.2.1.133). Catalysed by cyclomaltodextrinase / maltogenic alpha-amylase / neopullulanase: B7019_0832.
* Sucrose => D-Glucose + D-Fructose. Sucrose + H2O <=> D-Fructose + D-Glucose (R00801, EC 3.2.1.10, 3.2.1.20, 3.2.1.26). Catalysed by oligo-1,6-glucosidase: B7019_0519, B7019_2046; alpha-glucosidase: B7019_0107, B7019_2048; beta-fructofuranosidase: B7019_1512.
* D-Fructose => D-Fructose 6-phosphate. ATP + D-Fructose <=> ADP + D-Fructose 6-phosphate (R00760, EC 2.7.1.4). Catalysed by fructokinase: B7019_1435.
* Sucrose <=> D-Fructose + D-Glucose 1-phosphate. Sucrose + Orthophosphate <=> D-Fructose + D-Glucose 1-phosphate (R00803, EC 2.4.1.7). Catalysed by sucrose phosphorylase: B7019_0099.
* Sucrose 6-phosphate => D-Fructose + D-Glucose 6-phosphate. Sucrose 6-phosphate + H2O <=> D-Fructose + D-Glucose 6-phosphate (R03921, EC 3.2.1.26). Catalysed by beta-fructofuranosidase: B7019_1512.
* Isomaltose => D-Glucose. Isomaltose + H2O <=> alpha-D-Glucose + D-Glucose (R01718, EC 3.2.1.10). Catalysed by oligo-1,6-glucosidase: B7019_0519, B7019_2046.
* 1,3-beta-D-Glucan => D-Glucose. 1,3-beta-D-Glucan + H2O <=> D-Glucose + 1,3-beta-D-Glucan (R00308, EC 3.2.1.58). Catalysed by glucan 1,3-beta-glucosidase: B7019_1610.
* beta-D-Glucoside => D-Glucose. beta-D-Glucoside + H2O <=> D-Glucose + ROH (R03527, EC 3.2.1.21). Catalysed by beta-glucosidase: B7019_0852, B7019_1608, B7019_1637; beta-glucosidase: B7019_0469, B7019_0574, B7019_1830.

Compounds on the reference map, across all species
UDP-glucose; D-Glucose; D-Fructose 6-phosphate; Sucrose; D-Glucose 6-phosphate; D-Fructose; D-Glucose 1-phosphate; Cellobiose; Maltose; Isomaltose; Starch; Dextran; GDP-glucose; ADP-glucose; CDP-glucose; beta-D-Glucose 1-phosphate; alpha,alpha'-Trehalose 6-phosphate; Amylose; Dextrin; Cellulose; beta-D-Glucoside; 1,3-beta-D-Glucan; Cyclomaltodextrin; alpha,alpha-Trehalose; alpha-D-Glucose 1,6-bisphosphate; Levanbiose; Cellodextrin; Maltodextrin; Sucrose 6'-phosphate; Maltose 6'-phosphate; (2,1-beta-D-Fructosyl)n; 6-Phospho-beta-D-glucosyl-(1,4)-D-glucose; 3-Ketosucrose; Levan; 1-alpha-D-[(1->4)-alpha-D-Glucosyl](n-1)-alpha-D-glucopyranoside; Sucrose 6-phosphate; alpha-Maltose 1-phosphate

The pathway described above: Starch and sucrose metabolism - Bifidobacterium breve JCM 7019
KEGG pathway bbrc00500
Class: Metabolism > Carbohydrate metabolism

Modules complete in this genome
* Glycogen degradation, glycogen => glucose-6P (M00855)

Related pathways
* Glycolysis / Gluconeogenesis; Mycolic acid biosynthesis; Amino sugar and nucleotide sugar metabolism
